SRR9220028.asm1 (Gibbons-Lab/2021_microbiome_course_data): Cell Wall/Membrane/Envelope Metabolism
Organism: an organism or community that the file does not name
5 reactions and 5 genes.
The model file names no subsystems; reactions are grouped by the subsystem or pathway that their identifiers have in BiGG, VMH, KEGG or MetaCyc, so a group may be only a fragment of its pathway.

1. Myo-inositol 1-phosphatase (MI1PP_1)
   H2O + 1D-myo-Inositol 1-phosphate → Myo-Inositol + Phosphate  (cytosol)
   Genes: k141_32_8

2. UDP-N-acetylglucosamine diphosphorylase (UAGDP_1)
   N-Acetyl-D-glucosamine 1-phosphate + UTP + H+ → Diphosphate + UDP-N-acetyl-D-glucosamine  (cytosol)
   Genes: k141_21_97

3. UDP-N-acetylglucosamine 1-carboxyvinyltransferase (UAGCVT_1)
   Phosphoenolpyruvate + UDP-N-acetyl-D-glucosamine → Phosphate + UDP-N-acetyl-3-O-(1-carboxyvinyl)-D-glucosamine  (cytosol)
   Genes: k141_3_158 or k141_3_36

4. Diacylglycerol kinase (DAGK)
   ATP + 1,2-diacyl-sn-glycerol 3-phosphate (MRSA) → ADP + H+ + Phosphatidic acid  (cytosol)
   Genes: k141_11_33

5. Phosphatidate phosphatase (PAP)
   H2O + Phosphatidic acid → 1,2-diacyl-sn-glycerol 3-phosphate (MRSA) + Phosphate  (cytosol)

Genes: k141_11_33, k141_32_8, k141_3_158, k141_3_36, k141_21_97